Fatty acid biosynthesis in an organism or community that the file does not name
Subsystem of bin30.fa_assembly.RAST.mdl (vicru93/Community-scale-metabolic-modelling-in-AD), a genome-scale metabolic model of an organism or community that the file does not name. It holds 38 reactions and 25 genes.
The model file names no subsystems; reactions are grouped by the subsystem or pathway that their identifiers have in BiGG, VMH, KEGG or MetaCyc, so a group may be only a fragment of its pathway.

reaction | equation | compartment | EC | gene rule | PMID
rxn06672_c0: biotin-carboxyl-carrier-protein:carbon-dioxide ligase (ADP-forming) | ATP + H2CO3 + Holo-[carboxylase] -> ADP + Phosphate + H+ + Carboxybiotin-carboxyl-carrier protein | cytosol | 6.3.4.14 | bin30.fa_assembly.RAST.CDS.791 and bin30.fa_assembly.RAST.CDS.815_mRNA and bin30.fa_assembly.RAST.CDS.815 and bin30.fa_assembly.RAST.CDS.791_mRNA | -
rxn05336_c0: (3R)-3-Hydroxypalmitoyl-[acyl-carrier-protein]:NADP+ oxidoreductase | NADP + R-3-hydroxypalmitoyl-acyl-carrierprotein- <-> NADPH + 3-oxohexadecanoyl-acp | cytosol | 1.1.1.100, 2.3.1.85, 2.3.1.86 | bin30.fa_assembly.RAST.CDS.1153 and bin30.fa_assembly.RAST.CDS.1153_mRNA | -
rxn05340_c0: (3R)-3-Hydroxydodecanoyl-[acyl-carrier-protein]:NADP+ oxidoreductase | NADP + D-3-Hydroxydodecanoyl-[acp] <-> NADPH + 3-oxododecanoyl-acp | cytosol | 1.1.1.100, 2.3.1.85, 2.3.1.86 | bin30.fa_assembly.RAST.CDS.1153 and bin30.fa_assembly.RAST.CDS.1153_mRNA | -
rxn05338_c0: (3R)-3-Hydroxydecanoyl-[acyl-carrier-protein]:NADP+ oxidoreductase | NADP + (R)-3-Hydroxydecanoyl-[acyl-carrier protein] <-> NADPH + H+ + 3-oxodecanoyl-acp | cytosol | 1.1.1.100, 2.3.1.85, 2.3.1.86 | bin30.fa_assembly.RAST.CDS.1153 and bin30.fa_assembly.RAST.CDS.1153_mRNA | -
rxn05337_c0: (3R)-3-Hydroxyhexanoyl-[acyl-carrier-protein]:NADP+ oxidoreductase | NADP + D-3-Hydroxyhexanoyl-[acp] <-> NADPH + 3-Oxohexanoyl-[acp] | cytosol | 1.1.1.100, 2.3.1.85, 2.3.1.86 | bin30.fa_assembly.RAST.CDS.1153 and bin30.fa_assembly.RAST.CDS.1153_mRNA | -
rxn09450_c0: fatty-acid--CoA ligase (hexadecenoate), peroxisomal | ATP + CoA + hexadecenoate -> PPi + AMP + Hexadecenoyl-CoA | cytosol | - | bin30.fa_assembly.RAST.CDS.1471_mRNA and bin30.fa_assembly.RAST.CDS.1471 | -
rxn05339_c0: (3R)-3-Hydroxybutanoyl-[acyl-carrier protein]:NADP+ oxidoreductase | NADP + (R)-3-Hydroxybutanoyl-[acyl-carrier protein] <-> NADPH + Acetoacetyl-ACP | cytosol | 1.1.1.100, 2.3.1.85, 2.3.1.86 | bin30.fa_assembly.RAST.CDS.1153 and bin30.fa_assembly.RAST.CDS.1153_mRNA | -
rxn05342_c0: (3R)-3-Hydroxytetradecanoyl-[acyl-carrier-protein]:NADP+ oxidoreductase | NADP + HMA <-> NADPH + 3-oxotetradecanoyl-acp | cytosol | 1.1.1.100, 2.3.1.85, 2.3.1.86 | bin30.fa_assembly.RAST.CDS.1153 and bin30.fa_assembly.RAST.CDS.1153_mRNA | -
rxn00533_c0: Acetyl-CoA:carbon-dioxide ligase (ADP-forming) | ATP + Acetyl-CoA + H2CO3 -> ADP + Phosphate + H+ + Malonyl-CoA | cytosol | 6.4.1.2 | bin30.fa_assembly.RAST.CDS.814 and bin30.fa_assembly.RAST.CDS.792_mRNA and bin30.fa_assembly.RAST.CDS.792 and bin30.fa_assembly.RAST.CDS.814_mRNA | -
rxn05465_c0: Malonyl-CoA:[acyl-carrier-protein] S-malonyltransferase | H+ + Malonyl-CoA + ACP <-> CoA + Malonyl-acyl-carrierprotein- | cytosol | 2.3.1.39, 2.3.1.85, 2.3.1.86 | bin30.fa_assembly.RAST.CDS.13_mRNA and bin30.fa_assembly.RAST.CDS.11_mRNA and bin30.fa_assembly.RAST.CDS.11 and bin30.fa_assembly.RAST.CDS.13 | -
rxn05346_c0: butyryl-[acyl-carrier protein]:malonyl-[acyl-carrier-protein] C-acyltransferase (decarboxylating) | Butyryl-ACP + Malonyl-acyl-carrierprotein- -> CO2 + 3-Oxohexanoyl-[acp] + ACP | cytosol | 2.3.1.179, 2.3.1.86, 2.3.1.85, 2.3.1.180, 2.3.1.41 | (bin30.fa_assembly.RAST.CDS.10_mRNA and bin30.fa_assembly.RAST.CDS.10 and bin30.fa_assembly.RAST.CDS.934 and bin30.fa_assembly.RAST.CDS.934_mRNA) or (bin30.fa_assembly.RAST.CDS.935 and bin30.fa_assembly.RAST.CDS.935_mRNA) | -
rxn05458_c0: [Acyl-carrier-protein] acetyltransferase | CoA + H+ + hexadecanoyl-acp <-> Palmitoyl-CoA + ACP | cytosol | - | bin30.fa_assembly.RAST.CDS.13_mRNA and bin30.fa_assembly.RAST.CDS.13 | -
rxn05349_c0: acetyl-CoA:[acyl-carrier-protein] S-acetyltransferase | Acetyl-CoA + ACP <-> CoA + Acetyl-ACP | cytosol | 2.3.1.179, 2.3.1.38, 2.3.1.85, 2.3.1.180, 2.3.1.86 | bin30.fa_assembly.RAST.CDS.11_mRNA and bin30.fa_assembly.RAST.CDS.11 | -
rxn05347_c0: Acyl-[acyl-carrier-protein]:malonyl-[acyl-carrier-protein] C-acyltransferase (decarboxylating) | Malonyl-acyl-carrierprotein- + Acetyl-ACP -> CO2 + Acetoacetyl-ACP + ACP | cytosol | 2.3.1.179, 2.3.1.86, 2.3.1.85, 2.3.1.180, 2.3.1.41 | (bin30.fa_assembly.RAST.CDS.10_mRNA and bin30.fa_assembly.RAST.CDS.10 and bin30.fa_assembly.RAST.CDS.934 and bin30.fa_assembly.RAST.CDS.934_mRNA) or (bin30.fa_assembly.RAST.CDS.935 and bin30.fa_assembly.RAST.CDS.935_mRNA) | -
rxn05350_c0: hexanoyl-[acyl-carrier protein]:malonyl-[acyl-carrier-protein] C-acyltransferase (decarboxylating) | H+ + Hexanoyl-ACP + Malonyl-acyl-carrierprotein- -> CO2 + 3-oxooctanoyl-acp + ACP | cytosol | 2.3.1.179, 2.3.1.86, 2.3.1.85, 2.3.1.180, 2.3.1.41 | (bin30.fa_assembly.RAST.CDS.10_mRNA and bin30.fa_assembly.RAST.CDS.10 and bin30.fa_assembly.RAST.CDS.934 and bin30.fa_assembly.RAST.CDS.934_mRNA) or (bin30.fa_assembly.RAST.CDS.935 and bin30.fa_assembly.RAST.CDS.935_mRNA) | -
rxn05341_c0: (3R)-3-Hydroxyoctanoyl-[acyl-carrier-protein]:NADP+ oxidoreductase | NADP + (R)-3-Hydroxyoctanoyl-[acyl-carrier protein] <-> NADPH + H+ + 3-oxooctanoyl-acp | cytosol | 1.1.1.100, 2.3.1.85, 2.3.1.86 | bin30.fa_assembly.RAST.CDS.1153 and bin30.fa_assembly.RAST.CDS.1153_mRNA | -
rxn08766_c0: FabH | Acetyl-CoA + Malonyl-acyl-carrierprotein- -> CoA + CO2 + Acetoacetyl-ACP | cytosol | 2.3.1.180 | bin30.fa_assembly.RAST.CDS.10 and bin30.fa_assembly.RAST.CDS.934 | -
rxn05348_c0: Decanoyl-[acyl-carrier protein]:malonyl-[acyl-carrier-protein] C-acyltransferase (decarboxylating) | Decanoyl-ACP + Malonyl-acyl-carrierprotein- -> CO2 + 3-oxododecanoyl-acp + ACP | cytosol | 2.3.1.179, 2.3.1.86, 2.3.1.85, 2.3.1.180, 2.3.1.41 | (bin30.fa_assembly.RAST.CDS.10_mRNA and bin30.fa_assembly.RAST.CDS.10 and bin30.fa_assembly.RAST.CDS.934 and bin30.fa_assembly.RAST.CDS.934_mRNA) or (bin30.fa_assembly.RAST.CDS.935 and bin30.fa_assembly.RAST.CDS.935_mRNA) | -
rxn05345_c0: dodecanoyl-[acyl-carrier-protein]:malonyl-[acyl-carrier-protein] C-acyltransferase (decarboxylating) | Dodecanoyl-ACP + Malonyl-acyl-carrierprotein- -> CO2 + 3-oxotetradecanoyl-acp + ACP | cytosol | 2.3.1.179, 2.3.1.86, 2.3.1.85, 2.3.1.180, 2.3.1.41 | (bin30.fa_assembly.RAST.CDS.10_mRNA and bin30.fa_assembly.RAST.CDS.10 and bin30.fa_assembly.RAST.CDS.934 and bin30.fa_assembly.RAST.CDS.934_mRNA) or (bin30.fa_assembly.RAST.CDS.935 and bin30.fa_assembly.RAST.CDS.935_mRNA) | -
rxn05344_c0: Tetradecanoyl-[acyl-carrier protein]:malonyl-[acyl-carrier-protein] C-acyltransferase (decarboxylating) | Myristoyl-ACP + Malonyl-acyl-carrierprotein- -> CO2 + 3-oxohexadecanoyl-acp + ACP | cytosol | 2.3.1.179, 2.3.1.86, 2.3.1.85, 2.3.1.180, 2.3.1.41 | (bin30.fa_assembly.RAST.CDS.10_mRNA and bin30.fa_assembly.RAST.CDS.10 and bin30.fa_assembly.RAST.CDS.934 and bin30.fa_assembly.RAST.CDS.934_mRNA) or (bin30.fa_assembly.RAST.CDS.935 and bin30.fa_assembly.RAST.CDS.935_mRNA) | -
rxn05343_c0: Octanoyl-[acyl-carrier protein]:malonyl-[acyl-carrier-protein] C-acyltransferase (decarboxylating) | Octanoyl-ACP + Malonyl-acyl-carrierprotein- -> CO2 + 3-oxodecanoyl-acp + ACP | cytosol | 2.3.1.179, 2.3.1.86, 2.3.1.85, 2.3.1.180, 2.3.1.41 | (bin30.fa_assembly.RAST.CDS.10_mRNA and bin30.fa_assembly.RAST.CDS.10 and bin30.fa_assembly.RAST.CDS.934 and bin30.fa_assembly.RAST.CDS.934_mRNA) or (bin30.fa_assembly.RAST.CDS.935 and bin30.fa_assembly.RAST.CDS.935_mRNA) | -
rxn05328_c0: Hexadecanoyl-[acyl-carrier protein]:malonyl-CoA C-acyltransferase(decarboxylating, oxoacyl- and enoyl-reducing) | NADH + H+ + (2E)-Hexadecenoyl-[acp] -> NAD + hexadecanoyl-acp | cytosol | 2.3.1.86, 1.3.1.9 | bin30.fa_assembly.RAST.CDS.12 | -
rxn06033_c0: Oleoyl-[acyl-carrier-protein] hydrolase | H2O + hexadecanoyl-acp -> Palmitate + ACP | cytosol | 3.1.2.14, 2.3.1.85 | bin30.fa_assembly.RAST.CDS.630 and bin30.fa_assembly.RAST.CDS.630_mRNA | -
rxn00947_c0: Palmitate:CoA ligase (AMP-forming) | ATP + CoA + Palmitate -> PPi + AMP + H+ + Palmitoyl-CoA | cytosol | 6.2.1.3 | bin30.fa_assembly.RAST.CDS.1471_mRNA and bin30.fa_assembly.RAST.CDS.1471 | -
rxn05323_c0: Tetradecanoyl-[acyl-carrier protein]:malonyl-CoA C-acyltransferase(decarboxylating, oxoacyl- and enoyl-reducing) | NADH + 2 H+ + (2E)-Tetradecenoyl-[acp] -> NAD + Myristoyl-ACP | cytosol | 2.3.1.86, 1.3.1.9 | bin30.fa_assembly.RAST.CDS.12 | -
rxn05334_c0: (3R)-3-Hydroxybutanoyl-[acyl-carrier-protein] hydro-lyase | (R)-3-Hydroxyoctanoyl-[acyl-carrier protein] -> H2O + (2E)-Octenoyl-[acp] | cytosol | 4.2.1.58, 2.3.1.85, 4.2.1.61, 4.2.1.59, 2.3.1.86 | - | -
rxn05325_c0: Octanoyl-[acyl-carrier protein]:malonyl-CoA C-acyltransferase(decarboxylating, oxoacyl- and enoyl-reducing) | NADH + H+ + (2E)-Octenoyl-[acp] -> NAD + Octanoyl-ACP | cytosol | 2.3.1.86, 1.3.1.9 | bin30.fa_assembly.RAST.CDS.12 | -
rxn08438_c0: fatty-acyl-ACP hydrolase | H2O + Octanoyl-ACP -> H+ + octanoate + ACP | cytosol | 3.1.2.14, 3.1.2.- | bin30.fa_assembly.RAST.CDS.630 and bin30.fa_assembly.RAST.CDS.630_mRNA | -
rxn05329_c0: (3R)-3-Hydroxybutanoyl-[acyl-carrier-protein] hydro-lyase | (R)-3-Hydroxybutanoyl-[acyl-carrier protein] -> H2O + But-2-enoyl-[acyl-carrier protein] | cytosol | 4.2.1.58 | - | -
rxn05322_c0: Butyryl-[acyl-carrier protein]:malonyl-CoA C-acyltransferase(decarboxylating, oxoacyl- and enoyl-reducing) | NADH + 2 H+ + But-2-enoyl-[acyl-carrier protein] -> NAD + Butyryl-ACP | cytosol | 2.3.1.86, 1.3.1.9 | bin30.fa_assembly.RAST.CDS.12 | -
rxn05330_c0: (3R)-3-Hydroxybutanoyl-[acyl-carrier-protein] hydro-lyase | D-3-Hydroxyhexanoyl-[acp] -> H2O + (2E)-Hexenoyl-[acp] | cytosol | 4.2.1.59, 4.2.1.58, 2.3.1.85, 2.3.1.86 | - | -
rxn05326_c0: Hexanoyl-[acyl-carrier protein]:malonyl-CoA C-acyltransferase(decarboxylating, oxoacyl- and enoyl-reducing) | NADH + H+ + (2E)-Hexenoyl-[acp] -> NAD + Hexanoyl-ACP | cytosol | 2.3.1.86, 1.3.1.9 | bin30.fa_assembly.RAST.CDS.12 | -
rxn05331_c0: (3R)-3-Hydroxybutanoyl-[acyl-carrier-protein] hydro-lyase | D-3-Hydroxydodecanoyl-[acp] -> H2O + (2E)-Dodecenoyl-[acp] | cytosol | 4.2.1.60, 4.2.1.58, 2.3.1.85, 4.2.1.61, 4.2.1.59, 2.3.1.86 | - | -
rxn05324_c0: Dodecanoyl-[acyl-carrier protein]:malonyl-CoA C-acyltransferase(decarboxylating, oxoacyl- and enoyl-reducing) | NADH + 2 H+ + (2E)-Dodecenoyl-[acp] -> NAD + Dodecanoyl-ACP | cytosol | 2.3.1.86, 1.3.1.9 | bin30.fa_assembly.RAST.CDS.12 | -
rxn06556_c0: Dodecanoyl-[acyl-carrier-protein] hydrolase | H2O + Dodecanoyl-ACP -> H+ + ddca + ACP | cytosol | 3.1.2.14, 3.1.2.21 | bin30.fa_assembly.RAST.CDS.630 and bin30.fa_assembly.RAST.CDS.630_mRNA | -
rxn05333_c0: (3R)-3-Hydroxybutanoyl-[acyl-carrier-protein] hydro-lyase | (R)-3-Hydroxydecanoyl-[acyl-carrier protein] -> H2O + H+ + (2E)-Decenoyl-[acp] | cytosol | 4.2.1.60, 4.2.1.58, 2.3.1.85, 4.2.1.61, 2.3.1.86 | - | -
rxn05327_c0: Decanoyl-[acyl-carrier protein]:malonyl-CoA C-acyltransferase(decarboxylating, oxoacyl- and enoyl-reducing) | NADH + 2 H+ + (2E)-Decenoyl-[acp] -> NAD + Decanoyl-ACP | cytosol | 2.3.1.86, 1.3.1.9 | bin30.fa_assembly.RAST.CDS.12 | -
rxn08433_c0: fatty-acyl-ACP hydrolase | H2O + Decanoyl-ACP -> H+ + Decanoate + ACP | cytosol | 3.1.2.14, 3.1.2.- | bin30.fa_assembly.RAST.CDS.630 and bin30.fa_assembly.RAST.CDS.630_mRNA | -